Degradation of aromatic compounds - Mycobacteroides abscessus ATCC 19977
KEGG pathway mab01220
Organism: Mycobacteroides abscessus ATCC 19977 (Prokaryotes > Bacteria > Actinomycetota > Mycobacteroides)
Genes are placed on KEGG's reference pathway by orthology. The organism may not use every step.
Class: Pathway map

[Trans-cinnamate degradation, trans-cinnamate => acetyl-CoA (module M00545, complete in this genome)]
1) trans-Cinnamate => cis-3-(3-Carboxyethenyl)-3,5-cyclohexadiene-1,2-diol. trans-Cinnamate + Oxygen + NADH + H+ <=> cis-3-(3-Carboxyethenyl)-3,5-cyclohexadiene-1,2-diol + NAD+ (R06783, EC 1.14.12.19). Catalysed by 3-phenylpropionate/trans-cinnamate dioxygenase ferredoxin reductase component: MAB_0913c, MAB_2047c; 3-phenylpropionate/trans-cinnamate dioxygenase subunit alpha: MAB_4370c; 3-phenylpropionate/trans-cinnamate dioxygenase ferredoxin component: MAB_4369c.
2) cis-3-(3-Carboxyethenyl)-3,5-cyclohexadiene-1,2-diol => trans-2,3-Dihydroxycinnamate. cis-3-(3-Carboxyethenyl)-3,5-cyclohexadiene-1,2-diol + NAD+ <=> trans-2,3-Dihydroxycinnamate + NADH + H+ (R06785, EC 1.3.1.87). Catalysed by 2,3-dihydroxy-2,3-dihydrophenylpropionate dehydrogenase: MAB_4365c.
3) From the substrate of step 1: trans-Cinnamate => trans-3-Hydroxycinnamate. Reaction R06781. No gene is listed for this step.
4) trans-3-Hydroxycinnamate => trans-2,3-Dihydroxycinnamate. trans-3-Hydroxycinnamate + Oxygen + NADH + H+ <=> trans-2,3-Dihydroxycinnamate + H2O + NAD+ (R06787, EC 1.14.13.127). Catalysed by 3-(3-hydroxy-phenyl)propionate hydroxylase: MAB_2573c.
5) trans-2,3-Dihydroxycinnamate => 2-Hydroxy-6-ketononatrienedioate. trans-2,3-Dihydroxycinnamate + Oxygen <=> 2-Hydroxy-6-ketononatrienedioate (R06788, EC 1.13.11.16). Catalysed by 2,3-dihydroxyphenylpropionate 1,2-dioxygenase: MAB_4372.
6) 2-Hydroxy-6-ketononatrienedioate => 2-Hydroxy-2,4-pentadienoate. 2-Hydroxy-6-ketononatrienedioate + H2O <=> 2-Hydroxy-2,4-pentadienoate + Fumarate (R06789, EC 3.7.1.14). Catalysed by 2-hydroxy-6-oxonona-2,4-dienedioate hydrolase: MAB_4366c.
7) 2-Hydroxy-2,4-pentadienoate => 4-Hydroxy-2-oxopentanoate. 2-Hydroxy-2,4-pentadienoate + H2O <=> 4-Hydroxy-2-oxopentanoate (R02601, EC 4.2.1.80). Catalysed by 2-keto-4-pentenoate hydratase: MAB_0624.
8) 4-Hydroxy-2-oxopentanoate => Acetaldehyde. Acetaldehyde + Pyruvate <=> 4-Hydroxy-2-oxopentanoate (R00750, EC 4.1.3.39). Catalysed by 4-hydroxy 2-oxovalerate aldolase: MAB_0626, MAB_4375.
9) Acetaldehyde => Acetyl-CoA. Acetaldehyde + CoA + NAD+ <=> Acetyl-CoA + NADH + H+ (R00228, EC 1.2.1.10). Catalysed by acetaldehyde dehydrogenase: MAB_0625, MAB_4374.

[Further reactions]
  4-Methylbenzyl alcohol => p-Tolualdehyde. 4-Methylbenzyl alcohol + NAD+ <=> p-Tolualdehyde + NADH + H+ (R05282, EC 1.1.1.90). Catalysed by aryl-alcohol dehydrogenase: MAB_4388.
  2-Methylbenzyl alcohol => 2-Methylbenzaldehyde. 2-Methylbenzyl alcohol + NAD+ <=> 2-Methylbenzaldehyde + NADH + H+ (R05348, EC 1.1.1.90). Catalysed by aryl-alcohol dehydrogenase: MAB_4388.
  3-Methylbenzyl alcohol => 3-Methylbenzaldehyde. 3-Methylbenzyl alcohol + NAD+ <=> 3-Methylbenzaldehyde + NADH + H+ (R05347, EC 1.1.1.90). Catalysed by aryl-alcohol dehydrogenase: MAB_4388.
  2-Oxo-2,3-dihydrofuran-5-acetate => 3-Oxoadipate. 2-Oxo-2,3-dihydrofuran-5-acetate + H2O <=> 3-Oxoadipate (R02991, EC 3.1.1.24). Catalysed by 3-oxoadipate enol-lactonase: MAB_0349c.
  Benzyl alcohol => Benzaldehyde. Benzyl alcohol + NAD+ <=> Benzaldehyde + NADH + H+ (R01763, EC 1.1.1.90). Catalysed by aryl-alcohol dehydrogenase: MAB_4388.
  Succinate + 2-Hydroxy-2,4-pentadienoate => 2-Hydroxy-6-oxonona-2,4-diene-1,9-dioate. 2-Hydroxy-2,4-pentadienoate + Succinate <=> 2-Hydroxy-6-oxonona-2,4-diene-1,9-dioate + H2O (R02603, EC 3.7.1.14). Catalysed by 2-hydroxy-6-oxonona-2,4-dienedioate hydrolase: MAB_4366c.
  2-Carboxy-2,5-dihydro-5-oxofuran-2-acetate => 2-Oxo-2,3-dihydrofuran-5-acetate. 2-Carboxy-2,5-dihydro-5-oxofuran-2-acetate <=> 2-Oxo-2,3-dihydrofuran-5-acetate + CO2 (R03470, EC 4.1.1.44). Catalysed by 4-carboxymuconolactone decarboxylase: MAB_1221.
  Phenol => 4-Hydroxybenzoate. 4-Hydroxybenzoate <=> Phenol + CO2 (R01238, EC 4.1.1.61). Catalysed by flavin prenyltransferase: MAB_2766.
  epsilon-Caprolactone => 6-Hydroxyhexanoic acid. epsilon-Caprolactone + H2O <=> 6-Hydroxyhexanoic acid (R03751, EC 3.1.1.83). Catalysed by epsilon-lactone hydrolase: MAB_2076.
  3,4-Dihydroxy-9,10-secoandrosta-1,3,5(10)-triene-9,17-dione => 3-Hydroxy-5,9,17-trioxo-4,5:9,10-disecoandrosta-1(10),2-dien-4-oate. 3,4-Dihydroxy-9,10-secoandrosta-1,3,5(10)-triene-9,17-dione + Oxygen <=> 3-Hydroxy-5,9,17-trioxo-4,5:9,10-disecoandrosta-1(10),2-dien-4-oate (R04597, EC 1.13.11.25). Catalysed by 3,4-dihydroxy-9,10-secoandrosta-1,3,5(10)-triene-9,17-dione 4,5-dioxygenase: MAB_0076, MAB_0585.
  (4R,7R)-4-Isopropenyl-7-methyl-2-oxo-oxepanone => (3R)-6-Hydroxy-3-isopropenyl-heptanoate. (4R,7R)-4-Isopropenyl-7-methyl-2-oxo-oxepanone + H2O <=> (3R)-6-Hydroxy-3-isopropenyl-heptanoate (R06390, EC 3.1.1.83). Catalysed by epsilon-lactone hydrolase: MAB_2076.
  3-(3-Hydroxyphenyl)propanoic acid => 3-(2,3-Dihydroxyphenyl)propanoate. 3-(3-Hydroxyphenyl)propanoic acid + Oxygen + NADH + H+ <=> 3-(2,3-Dihydroxyphenyl)propanoate + H2O + NAD+ (R06786, EC 1.14.13.127). Catalysed by 3-(3-hydroxy-phenyl)propionate hydroxylase: MAB_2573c.
  3-(2,3-Dihydroxyphenyl)propanoate => 2-Hydroxy-6-oxonona-2,4-diene-1,9-dioate. 3-(2,3-Dihydroxyphenyl)propanoate + Oxygen <=> 2-Hydroxy-6-oxonona-2,4-diene-1,9-dioate (R04376, EC 1.13.11.16). Catalysed by 2,3-dihydroxyphenylpropionate 1,2-dioxygenase: MAB_4372.
  Phenylpropanoate => cis-3-(Carboxy-ethyl)-3,5-cyclo-hexadiene-1,2-diol. Phenylpropanoate + Oxygen + NADH + H+ <=> cis-3-(Carboxy-ethyl)-3,5-cyclo-hexadiene-1,2-diol + NAD+ (R06782, EC 1.14.12.19). Catalysed by 3-phenylpropionate/trans-cinnamate dioxygenase ferredoxin reductase component: MAB_0913c, MAB_2047c; 3-phenylpropionate/trans-cinnamate dioxygenase subunit alpha: MAB_4370c; 3-phenylpropionate/trans-cinnamate dioxygenase ferredoxin component: MAB_4369c.
  cis-3-(Carboxy-ethyl)-3,5-cyclo-hexadiene-1,2-diol => 3-(2,3-Dihydroxyphenyl)propanoate. cis-3-(Carboxy-ethyl)-3,5-cyclo-hexadiene-1,2-diol + NAD+ <=> 3-(2,3-Dihydroxyphenyl)propanoate + NADH + H+ (R06784, EC 1.3.1.87). Catalysed by 2,3-dihydroxy-2,3-dihydrophenylpropionate dehydrogenase: MAB_4365c.
  1-Hydroxymethylnaphthalene => 1-Naphthaldehyde. 1-Hydroxymethylnaphthalene + NAD+ <=> 1-Naphthaldehyde + NADH + H+ (R06917, EC 1.1.1.1). Catalysed by S-(hydroxymethyl)glutathione dehydrogenase / alcohol dehydrogenase: MAB_4560.
  (2-Naphthyl)methanol => 2-Naphthaldehyde. (2-Naphthyl)methanol + NAD+ <=> 2-Naphthaldehyde + NADH + H+ (R06927, EC 1.1.1.1). Catalysed by S-(hydroxymethyl)glutathione dehydrogenase / alcohol dehydrogenase: MAB_4560.

[Modules complete in this genome]
  Trans-cinnamate degradation, trans-cinnamate => acetyl-CoA (M00545)
